Thiosulfate Disproportionation III (SMP0497503)

Organism: Escherichia coli (strain ATCC 8739 / DSM 1576 / Crooks)
Category: Metabolite Pathway / Metabolic
Propagated by homology from SMP0002072

Summary
Thiosulfate sulfurtransferase (also known as rhodanese) can facilitate the transfer of a sulfur atom from sulfur donors to nucleophilic sulfur acceptors, and it has been found in many major phyla (prokaryotic and eukaryotic). The role of thiosulfate sulfurtransferase might be the detoxification of cyanide in both bacteria and mammals, or it might also involve in formation of prosthetic groups in iron-sulfur proteins. In this pathway, thiosulfate and hydrogen cyanide have been catalyzed by thiosulfate sulfurtransferase to form thiocyanate and sulfite. Sulfite is used in later sulfur metabolism.

References
PMID 8955387, PMID 3045764, PMID 9278503, PMID 1712397, PMID 9097039, PMID 14672665, PMID 7982894, PMID 9205837, PMID 16738553, PMID 1480493, PMID 3158524, PMID 2002055, PMID 8346018, PMID 2188958